Vitamin B12 metabolism in Acinetobacter baumannii AB TG2030
Subsystem of AGORA2 Acinetobacter baumannii AB TG2030, a genome-scale metabolic model of Acinetobacter baumannii AB TG2030, version 2.01. It holds 13 reactions and 7 genes.

1. Cobinamide adenyltransferase, EC 2.5.1.17
   ATP + Cobinamide + proton <-> Adenosyl cobinamide + triphosphate(5-)  (cytosol)

2. Adenosyl cobinamide kinase, EC 2.7.1.156
   Adenosyl cobinamide + ATP -> Adenosyl cobinamide phosphate + ADP + proton  (cytosol)
   Genes: B776_RS0106035

3. Adenosyl cobinamide phosphate guanyltransferase, EC 2.7.1.156
   Adenosyl cobinamide phosphate + GTP + proton -> Adenosine-GDP-cobinamide + Diphosphate  (cytosol)
   Genes: 1221279.3.1134_35.peg

4. Adenosylcobalamin 5-phosphate synthase, EC 3.1.3.73
   Adenosine-GDP-cobinamide + N1-(alpha-D-ribosyl)-5,6-dimethylbenzimidazole -> Adenosylcobalamin + GMP + proton  (cytosol)
   Genes: 1221279.3.1130_38.peg

5. Adenosyl cobinamide kinase (GTP), EC 2.7.1.156
   Adenosyl cobinamide + GTP -> Adenosyl cobinamide phosphate + GDP + proton  (cytosol)
   Genes: B776_RS0106035

6. Oxygen Independent coproporphyrinogen-III oxidase, EC 1.3.99.22
   2 S-Adenosyl-L-methionine + Coproporphyrinogen III -> 2 Carbon dioxide + 2 5-Deoxyadenosine + 2 L-methionine + Protoporphyrinogen IX  (cytosol)

7. protoporphyrinogen oxidase (anaerobic), EC 1.3.3.4
   3 Fumarate + Protoporphyrinogen IX -> Protoporphyrin + 3 Succinate  (cytosol)

8. cob(I)yrinic acid a,c-diamide adenosyltransferase, EC 2.5.1.17
   ATP + Cob(I)yrinate a,c diamide + proton -> Adenosyl cobyrinate diamide + triphosphate(5-)  (cytosol)
   Genes: 1221279.3.309_30.peg

9. alpha-ribazole 5-phosphate phosphatase, EC 3.1.3.-
   N1-(5-Phospho-alpha-D-ribosyl)-5,6-dimethylbenzimidazole + Water -> hydrogenphosphate + N1-(alpha-D-ribosyl)-5,6-dimethylbenzimidazole  (cytosol)
   Genes: B776_RS0106025

10. S adenosyl L methionine uroporphyrinogen III C methyltransferase
   S-Adenosyl-L-methionine + Uroporphyrinogen III <-> S-Adenosyl-L-homocysteine + proton + Precorrin 1  (cytosol)
   Genes: B776_RS0110475

11. S adenosyl L methionine precorrin 1 C methyltransferase
   S-Adenosyl-L-methionine + Precorrin 1 <-> S-Adenosyl-L-homocysteine + dihydrosirohydrochlorin  (cytosol)
   Genes: B776_RS0110475

12. sirohydrochlorin dehydrogenase (NAD), EC 1.3.1.76, 2.1.1.107
   dihydrosirohydrochlorin + Nicotinamide adenine dinucleotide -> proton + Nicotinamide adenine dinucleotide - reduced + sirohydrochlorin  (cytosol)
   Genes: 1221279.3.1991_1_2.peg or 1221279.3.1991_1_2.peg

13. sirohydrochlorin ferrochelatase, EC 2.1.1.107, 1.3.1.76, 4.99.1.4
   Fe2+ + sirohydrochlorin -> 3 proton + Siroheme  (cytosol)
   Genes: B776_RS0110475

Genes: 1221279.3.1134_35.peg, B776_RS0106035, 1221279.3.1130_38.peg, 1221279.3.309_30.peg, B776_RS0110475, B776_RS0106025, 1221279.3.1991_1_2.peg